Inositol phosphate metabolism in Limosilactobacillus reuteri
Subsystem of Lactobacillus reuteri strain KLR2008 (Tjmoutinho/Lactobacillus), a genome-scale metabolic model of Limosilactobacillus reuteri. It holds 3 reactions and 2 genes.
The model file names no subsystems; reactions are grouped by the subsystem or pathway that their identifiers have in BiGG, VMH, KEGG or MetaCyc, so a group may be only a fragment of its pathway.

- H2O + Inositol 1-phosphate -> Phosphate + L-Inositol in the cytosol. 1D-myo-Inositol 1-phosphate phosphohydrolase (EC 3.1.3.25), encoded by 1598_._305_._peg_._770.
- H2O + Inositol 4-phosphate -> Phosphate + L-Inositol in the cytosol. 1D-myo-Inositol 4-phosphate phosphohydrolase (EC 3.1.3.25), encoded by 1598_._305_._peg_._770.
- H2O + DKDI -> H+ + 5-Deoxy glucuronic acid in the cytosol. 3D-(3,5/4)-Trihydroxycyclohexane-1,2-dione acylhydrolase (decyclizing) (EC 3.7.1.-, 3.7.1.22), encoded by 1598_._305_._peg_._621.

Genes: 1598_._305_._peg_._770, 1598_._305_._peg_._621